One subsystem of Lactobacillus antri DSM 16041 (Tjmoutinho/Lactobacillus), a genome-scale metabolic model of Limosilactobacillus antri DSM 16041: 8 reactions and 6 genes.
The model file names no subsystems; reactions are grouped by the subsystem or pathway that their identifiers have in BiGG, VMH, KEGG or MetaCyc, so a group may be only a fragment of its pathway.

1. D-ribulose 5-phosphate formate-lyase (L-3,4-dihydroxybutan-2-one 4-phosphate-forming), EC 4.1.99.12
   D-Ribulose5-phosphate -> Formate + H+ + 3-4-dihydroxy-2-butanone4-phosphate  (cytosol)
   Genes: (525309_._8_._peg_._226 or 525309_._8_._peg_._259) and 525309_._8_._peg_._259

2. 5-amino-6-(D-ribitylamino)uracil butanedionetransferase, EC 2.5.1.78
   4--1-D-Ribitylamino-5-aminouracil + 3-4-dihydroxy-2-butanone4-phosphate <-> 2 H2O + Phosphate + H+ + 6-7-Dimethyl-8--1-D-ribityllumazine  (cytosol)
   Genes: 525309_._8_._peg_._258

3. 6,7-Dimethyl-8-(1-D-ribityl)lumazine:6,7-dimethyl-8-(1-D-ribityl)lumazine 2,3-butanediyltransferase, EC 2.5.1.9
   H+ + 2 6-7-Dimethyl-8--1-D-ribityllumazine -> Riboflavin + 4--1-D-Ribitylamino-5-aminouracil  (cytosol)
   Genes: 525309_._8_._peg_._260

4. ATP:riboflavin 5'-phosphotransferase, EC 2.7.1.26
   ATP + Riboflavin <-> ADP + FMN + H+  (cytosol)
   Genes: 525309_._8_._peg_._1244 and 525309_._8_._peg_._1244

5. ATP:FMN adenylyltransferase, EC 2.7.7.2
   ATP + FMN -> PPi + FAD  (cytosol)
   Genes: 525309_._8_._peg_._1244 and 525309_._8_._peg_._1244

6. GTP 7,8-8,9-dihydrolase (diphosphate-forming), EC 3.5.4.25
   3 H2O + GTP -> PPi + Formate + 3 H+ + 2,5-Diamino-6-(5'-phosphoribosylamino)-4-pyrimidineone  (cytosol)
   Genes: 525309_._8_._peg_._259

7. 2,5-Diamino-6-hydroxy-4-(5-phosphoribosylamino)-pyrimidine 2-aminohydrolase, EC 3.5.4.26
   H2O + H+ + 2,5-Diamino-6-(5'-phosphoribosylamino)-4-pyrimidineone -> NH3 + 5-Amino-6--5-phosphoribosylaminouracil  (cytosol)
   Genes: 525309_._8_._peg_._261 and 525309_._8_._peg_._261

8. 5-amino-6-(5-phosphoribitylamino)uracil:NADP+ 1'-oxidoreductase, EC 1.1.1.193
   NADP + 5-Amino-6--5-phosphoribitylaminouracil <-> NADPH + H+ + 5-Amino-6--5-phosphoribosylaminouracil  (cytosol)
   Genes: 525309_._8_._peg_._261 or 525309_._8_._peg_._261

Subsystem: Riboflavin metabolism